# Monobactam biosynthesis - Burkholderia cenocepacia DDS 22E-1
KEGG pathway bcen00261
Organism: Burkholderia cenocepacia DDS 22E-1 (Prokaryotes > Bacteria > Betaproteobacteria > Burkholderia)
Derived from the reference map by orthology, which does not show that the pathway is active here.
Class: Metabolism > Biosynthesis of other secondary metabolites

Monobactams are beta-lactam antibiotics containing a monocyclic beta-lactam nucleus, which is structurally different from penicillin and cephalosporin core structures with another fused ring. This diagram shows biosynthesis of nocardicin A, a naturally occurring monobactam, via the pentapeptide formed by condensation of L-4-hydroxyphenylglycine (L-pHPG), L-arginine and L-serine. Other naturally occurring monobactams are also shown but the biosynthetic pathway is not yet fully characterized. Sulfazecin and other 3-aminomonobactamic acid derivatives are derived from serine or threonine, and tabtoxinine-beta-lactam is a phytotoxin. Aztreonam, a synthetic monobactam originally isolated as SQ 26,180 from Chromobacterium violaceum, is the first clinically used monobactam.

## Reactions
* L-4-Hydroxyphenylglycine + L-Arginine + L-Serine => Nocardicin G. 5 ATP + 3 L-4-Hydroxyphenylglycine + L-Arginine + L-Serine + H2O <=> 5 AMP + 5 Diphosphate + Nocardicin G + L-4-Hydroxyphenylglycyl-L-arginine (R10880). Catalysed by MbtH protein: DM39_1599.
* L-Aspartate => 4-Phospho-L-aspartate. ATP + L-Aspartate <=> ADP + 4-Phospho-L-aspartate (R00480, EC 2.7.2.4). Catalysed by aspartate kinase: DM39_2150.
* Sulfate => Adenylyl sulfate. ATP + Sulfate <=> Diphosphate + Adenylyl sulfate (R00529, EC 2.7.7.4). Catalysed by bifunctional enzyme CysN/CysC: cysC (DM39_2268); sulfate adenylyltransferase subunit 1: cysN (DM39_2559); sulfate adenylyltransferase subunit 2: cysD (DM39_2267), cysD (DM39_2560).
* Pyruvate + L-Aspartate 4-semialdehyde => (2S,4S)-4-Hydroxy-2,3,4,5-tetrahydrodipicolinate. L-Aspartate 4-semialdehyde + Pyruvate <=> (2S,4S)-4-Hydroxy-2,3,4,5-tetrahydrodipicolinate + H2O (R10147, EC 4.3.3.7). Catalysed by 4-hydroxy-tetrahydrodipicolinate synthase: DM39_4099, DM39_4867, dapA (DM39_3039), dapA (DM39_2168).
* (2S,4S)-4-Hydroxy-2,3,4,5-tetrahydrodipicolinate => 2,3,4,5-Tetrahydrodipicolinate. 2,3,4,5-Tetrahydrodipicolinate + NAD+ + H2O <=> (2S,4S)-4-Hydroxy-2,3,4,5-tetrahydrodipicolinate + NADH + H+ (R04198, EC 1.17.1.8). Catalysed by 4-hydroxy-tetrahydrodipicolinate reductase: dapB (DM39_459).
* (2S,4S)-4-Hydroxy-2,3,4,5-tetrahydrodipicolinate => 2,3,4,5-Tetrahydrodipicolinate. 2,3,4,5-Tetrahydrodipicolinate + NADP+ + H2O <=> (2S,4S)-4-Hydroxy-2,3,4,5-tetrahydrodipicolinate + NADPH + H+ (R04199, EC 1.17.1.8). Catalysed by 4-hydroxy-tetrahydrodipicolinate reductase: dapB.

## Other genes on the map
* asd (DM39_3966): aspartate-semialdehyde dehydrogenase [K00133; EC 1.2.1.11]
